One subsystem of AGORA2 Lactobacillus paracasei CRF28, a genome-scale metabolic model of Lactobacillus paracasei CRF28, version 2.01: 9 reactions and 8 genes.
Reactions are grouped by the subsystem they have in other AGORA2 strains.

reaction | equation | compartment | EC | gene rule | PMID
geranylgeranyltranstransferase | 2-trans,6-trans,10-trans-geranylgeranyl diphosphate(3-) + Isopentenyl diphosphate -> all-trans-Pentaprenyl diphosphate + Diphosphate | cytoplasm | 2.5.1.81 | LCACRF28_RS03245 or LCACRF28_RS03250 | -
trans-pentaprenyltranstransferase | Isopentenyl diphosphate + all-trans-Pentaprenyl diphosphate -> all-trans-Hexaprenyl diphosphate + Diphosphate | cytoplasm | 2.5.1.90 | LCACRF28_RS03245 or LCACRF28_RS03250 | -
trans-hexaprenyltranstransferase | all-trans-Hexaprenyl diphosphate + Isopentenyl diphosphate -> all-trans-Heptaprenyl diphosphate + Diphosphate | cytoplasm | 2.5.1.30 | LCACRF28_RS03250 and LCACRF28_RS03245 | -
all-trans-Heptaprenyltransferase | all-trans-Heptaprenyl diphosphate + Isopentenyl diphosphate -> all-trans-Octaprenyl diphosphate + Diphosphate | cytoplasm | 2.5.1.90 | - | -
Hexaprenyl-pyrophosphate-synthase | Farnesyl diphosphate + 3 Isopentenyl diphosphate -> all-trans-Hexaprenyl diphosphate + 3 Diphosphate | cytoplasm | 2.5.1.83 | - | -
dimethylallyl-diphosphate:leachianone-G 2-dimethylallyltransferase | Dimethylallyl diphosphate + Leachianone G <-> Diphosphate + Sophoraflavanone G | cytoplasm | - | LCACRF28_RS06525 | -
2-C-methyl-D-erythritol 4-phosphate cytidylyltransferase | 2-C-methyl-D-erythritol 4-phosphate + CTP + H+ -> 4-(cytidine 5-diphospho)-2-C-methyl-D-erythritol + Diphosphate | cytoplasm | 2.7.7.60 | WP_003585138.1 or LCACRF28_RS04405 | -
4-(cytidine 5-diphospho)-2-C-methyl-D-erythritol kinase | 4-(cytidine 5-diphospho)-2-C-methyl-D-erythritol + ATP -> 2-phospho-4-(cytidine 5-diphospho)-2-C-methyl-D-erythritol + ADP + H+ | cytoplasm | 2.7.1.148 | LCACRF28_RS01955 | -
S-prenyl-L-cysteine:oxygen oxidoreductase | H2O + O2 + Prenyl-L-cysteine -> L-cysteine + Hydrogen peroxide + Prenal | cytoplasm | - | WP_003570301.1 or WP_003570000.1 | -

Genes: LCACRF28_RS01955, LCACRF28_RS03245, LCACRF28_RS03250, LCACRF28_RS06525, WP_003585138.1, LCACRF28_RS04405, WP_003570301.1, WP_003570000.1

Subsystem: Terpenoid backbone biosynthesis